One subsystem of KBase model GCF_000283575.1, a genome-scale metabolic model of Oscillibacter valericigenes Sjm18-20: 16 reactions and 17 genes.
The model file names no subsystems; reactions are grouped by the subsystem or pathway that their identifiers have in BiGG, VMH, KEGG or MetaCyc, so a group may be only a fragment of its pathway.

- Acetyl-CoA + L-Serine -> CoA + O-Acetyl-L-serine in the cytosol. acetyl-CoA:L-serine O-acetyltransferase (EC 2.3.1.30), encoded by OBV_RS02860 and OBV_RS04305. KEGG R00586.
- H2S + O-Acetyl-L-serine -> Acetate + L-Cysteine in the cytosol. O3-acetyl-L-serine:hydrogen-sulfide 2-amino-2-carboxyethyltransferase (EC 2.5.1.47, 2.5.1.65), encoded by OBV_RS15535 and OBV_RS13085. KEGG R00897.
- H2S + O-Acetyl-L-homoserine -> Acetate + Homocysteine in the cytosol. O-acetyl-L-homoserine:hydrogen sulfide S-(3-amino-3-carboxypropyl)transferase (EC 2.5.1.49, 4.2.99.10), encoded by OBV_RS09665. KEGG R01287.
- S-Adenosyl-L-methionine + Homocysteine <-> S-Adenosyl-homocysteine + L-Methionine + H+ in the cytosol. S-Adenosyl-L-methionine:L-homocysteine S-methyltransferase (EC 2.1.1.10), encoded by OBV_RS19390. KEGG R00650.
- H2O + S-Adenosyl-homocysteine <-> Adenine + S-Ribosylhomocysteine in the cytosol. S-Adenosyl-L-homocysteine homocysteinylribohydrolase (EC 3.2.2.9), encoded by OBV_RS05175. KEGG R00194.
- H2O + 5-Methylthioadenosine <-> Adenine + 5-Methylthio-D-ribose in the cytosol. Methylthioadenosine methylthioribohydrolase (EC 3.2.2.16, 3.2.2.9), encoded by OBV_RS05175. KEGG R01401.
- ATP + 5-Methylthio-D-ribose <-> ADP + H+ + methylthioribose-1-phosphate in the cytosol. ATP:S5-methyl-5-thio-D-ribose 1-phosphotransferase (EC 2.7.1.100), encoded by OBV_RS02825. KEGG R04143.
- methylthioribose-1-phosphate <-> methylthioribulose-1-phosphate in the cytosol. 5-Methylthio-5-deoxy-D-ribose-1-phosphate ketol-isomerase (EC 5.3.1.23), encoded by OBV_RS02830 and OBV_RS17315. KEGG R04420.
- H2O + ATP + L-Methionine -> Phosphate + PPi + S-Adenosyl-L-methionine + H+ in the cytosol. ATP:L-methionine S-adenosyltransferase (EC 2.5.1.6), encoded by OBV_RS15560 and OBV_RS19160 and OBV_RS08100. KEGG R00177.
- S-Adenosyl-L-methionine + H+ -> CO2 + S-Adenosylmethioninamine in the cytosol. S-adenosyl-L-methionine carboxy-lyase [(5-deoxy-5-adenosyl)(3-aminopropyl)methylsulfonium-forming] (EC 4.1.1.50), encoded by OBV_RS05755. KEGG R00178.
- Putrescine + S-Adenosylmethioninamine -> H+ + 5-Methylthioadenosine + Spermidine in the cytosol. S-Adenosylmethioninamine:putrescine 3-aminopropyltransferase (EC 2.5.1.16), encoded by OBV_RS05765. KEGG R01920.
- H2O + L-Methionine + trdox <-> L-Methionine S-oxide + trdrd in the cytosol. L-methionine:oxidized-thioredoxin S-oxidoreductase (EC 1.8.4.13, 1.8.4.14), encoded by OBV_RS13140. KEGG R02025.
- H2S2O3 + O-Acetyl-L-homoserine + trdrd -> Acetate + H+ + Sulfite + Homocysteine + trdox in the cytosol. O-acetyl-L-homoserine acetate-lyase (L-homocysteine forming), encoded by OBV_RS09665. KEGG R02026.
- Homocysteine + 5-Methyltetrahydrofolate -> L-Methionine + Tetrahydrofolate in the cytosol. 5-Methyltetrahydrofolate:L-homocysteine S-methyltransferase (EC 2.1.1.13), no gene assigned. KEGG R00946.
- Succinyl-CoA + L-Homoserine -> CoA + O-Succinyl-L-homoserine in the cytosol. Succinyl-CoA:L-homoserine O-succinyltransferase (EC 2.3.1.46), encoded by OBV_RS09660. KEGG R01777.
- H2S + O-Succinyl-L-homoserine -> Succinate + Homocysteine in the cytosol. O4-succinyl-L-homoserine:hydrogen sulfide S-(3-amino-3-carboxypropyl)transferase (EC 2.5.1.-, 2.5.1.48), encoded by OBV_RS09665. KEGG R01288.

Genes: OBV_RS02860, OBV_RS04305, OBV_RS05175, OBV_RS19390, OBV_RS15535, OBV_RS13085, OBV_RS02830, OBV_RS17315, OBV_RS09665, OBV_RS15560, OBV_RS19160, OBV_RS08100, OBV_RS02825, OBV_RS13140, OBV_RS05765, OBV_RS09660, OBV_RS05755

Subsystem: Cysteine and methionine metabolism